One subsystem of SRR9206445.asm1 (Gibbons-Lab/2021_microbiome_course_data), a genome-scale metabolic model of an organism or community that the file does not name: 6 reactions and 4 genes.
The model file names no subsystems; reactions are grouped by the subsystem or pathway that their identifiers have in BiGG, VMH, KEGG or MetaCyc, so a group may be only a fragment of its pathway.

- 4-aminobenzoate-glutamate + H2O + H+ <-> 4-Aminobenzoate + D-Glutamate in the cytosol. DACL, no gene assigned.
- 2 Amino 4 hydroxy 6 hydroxymethyl 7 8 dihydropteridine + 4-Aminobenzoate -> Dihydropteroate + H2O in the cytosol. Dihydropteroate synthase, encoded by k141_103_55.
- Folate + H+ + Nicotinamide adenine dinucleotide - reduced -> 7,8-Dihydrofolate + Nicotinamide adenine dinucleotide in the cytosol. Dihydrofolate:NAD+ oxidoreductase (EC 1.5.1.3), encoded by k141_83_58.
- Dihydroneopterin -> 2 Amino 4 hydroxy 6 hydroxymethyl 7 8 dihydropteridine + Glycolaldehyde in the cytosol. Dihydroneopterin aldolase, encoded by k141_13_9 or k141_92_53.
- Folate + 2 H+ + 2 Nicotinamide adenine dinucleotide - reduced -> 2 Nicotinamide adenine dinucleotide + 5,6,7,8-Tetrahydrofolate in the cytosol. 5,6,7,8-Tetrahydrofolate:NAD+ oxidoreductase (EC 1.5.1.3), encoded by k141_83_58.
- Folate + 2 H+ + 2 Nicotinamide adenine dinucleotide phosphate - reduced -> 2 Nicotinamide adenine dinucleotide phosphate + 5,6,7,8-Tetrahydrofolate in the cytosol. 5,6,7,8-Tetrahydrofolate:NADP+ oxidoreductase (EC 1.5.1.3), encoded by k141_83_58.

Genes: k141_83_58, k141_13_9, k141_92_53, k141_103_55

Subsystem: Folate biosynthesis